Pathway: Biosynthesis of cofactors - Chondrus crispus (carragheen)
KEGG pathway ccp01240
Organism: Chondrus crispus (carragheen) (Eukaryotes > Plants > Red algae > Florideophyceae)
Projected from a reference pathway through KEGG orthologs, so not all of it need apply to this organism.
Only part of this genome's gene assignments is listed here.
Class: Pathway map

## Pyrimidine ribonucleotide biosynthesis, UMP => UDP/UTP,CDP/CTP (module M00052, complete in this genome)
1) UMP <=> UDP. ATP + UMP <=> ADP + UDP (R00158, EC 2.7.4.14). Catalysed by UMP-CMP kinase: CHC_T00004355001.
2) UDP <=> UTP. ATP + UDP <=> ADP + UTP (R00156, EC 2.7.4.6). Catalysed by nucleoside-diphosphate kinase: CHC_T00001471001, CHC_T00009233001, CHC_T00009258001.
3) UTP => CTP. ATP + UTP + Ammonia <=> ADP + Orthophosphate + CTP (R00571, EC 6.3.4.2). Catalysed by CTP synthase: CHC_T00007798001. Alternatively: ATP + UTP + L-Glutamine + H2O <=> ADP + Orthophosphate + CTP + L-Glutamate (R00573, EC 6.3.4.2). Catalysed by CTP synthase: CHC_T00007798001.
4) CTP <=> CDP. ATP + CDP <=> ADP + CTP (R00570, EC 2.7.4.6). Catalysed by nucleoside-diphosphate kinase: CHC_T00001471001, CHC_T00009233001, CHC_T00009258001.

## Biotin biosynthesis, pimeloyl-ACP/CoA => biotin (module M00123, complete in this genome)
1) Pimeloyl-[acyl-carrier protein] => 8-Amino-7-oxononanoate. Pimeloyl-[acyl-carrier protein] + L-Alanine <=> 8-Amino-7-oxononanoate + Acyl-carrier protein + CO2 (R10124, EC 2.3.1.47). Catalysed by 8-amino-7-oxononanoate synthase: CHC_T00004094001, CHC_T00004096001.
2) New starting compound: Pimeloyl-CoA => 8-Amino-7-oxononanoate. Pimeloyl-CoA + L-Alanine <=> 8-Amino-7-oxononanoate + CoA + CO2 (R03210, EC 2.3.1.47). Catalysed by 8-amino-7-oxononanoate synthase: CHC_T00004094001, CHC_T00004096001.
3) 8-Amino-7-oxononanoate => 7,8-Diaminononanoate. S-Adenosyl-L-methionine + 8-Amino-7-oxononanoate <=> S-Adenosyl-4-methylthio-2-oxobutanoate + 7,8-Diaminononanoate (R03231, EC 2.6.1.62). Catalysed by bifunctional dethiobiotin synthetase / spermidine---8-amino-7-oxononanoate transaminase: CHC_T00002287001.
4) 7,8-Diaminononanoate => Dethiobiotin. ATP + 7,8-Diaminononanoate + CO2 <=> ADP + Orthophosphate + Dethiobiotin (R03182, EC 6.3.3.3). Catalysed by bifunctional dethiobiotin synthetase / spermidine---8-amino-7-oxononanoate transaminase: CHC_T00002287001.
5) Dethiobiotin => Biotin. Dethiobiotin + Sulfur donor + 2 S-Adenosyl-L-methionine + 2 e- + 2 H+ <=> Biotin + 2 L-Methionine + 2 5'-Deoxyadenosine (R01078, EC 2.8.1.6). Catalysed by biotin synthase: CHC_T00009361001.

## Adenine ribonucleotide biosynthesis, IMP => ADP,ATP (module M00049, complete in this genome)
1) IMP => N6-(1,2-Dicarboxyethyl)-AMP. GTP + IMP + L-Aspartate <=> GDP + Orthophosphate + N6-(1,2-Dicarboxyethyl)-AMP (R01135, EC 6.3.4.4). Catalysed by adenylosuccinate synthase: CHC_T00009314001.
2) N6-(1,2-Dicarboxyethyl)-AMP => AMP. N6-(1,2-Dicarboxyethyl)-AMP <=> Fumarate + AMP (R01083, EC 4.3.2.2). Catalysed by adenylosuccinate lyase: CHC_T00008097001.
3) AMP => ADP. ATP + AMP <=> 2 ADP (R00127, EC 2.7.4.3). Catalysed by adenylate kinase: CHC_T00000884001, CHC_T00006303001.
4) ADP => ATP. ATP + NDP <=> ADP + Nucleoside triphosphate (R00331, EC 2.7.4.6). Catalysed by nucleoside-diphosphate kinase: CHC_T00001471001, CHC_T00009233001, CHC_T00009258001.

## C1-unit interconversion, eukaryotes (module M00141, complete in this genome)
1) Tetrahydrofolate => 5,10-Methylenetetrahydrofolate. 5,10-Methylenetetrahydrofolate + Glycine + H2O <=> Tetrahydrofolate + L-Serine (R00945, EC 2.1.2.1). Catalysed by glycine hydroxymethyltransferase: CHC_T00003518001, CHC_T00008323001, CHC_T00009460001.
2) 5,10-Methylenetetrahydrofolate <=> 5,10-Methenyltetrahydrofolate. 5,10-Methylenetetrahydrofolate + NADP+ <=> 5,10-Methenyltetrahydrofolate + NADPH (R01220, EC 1.5.1.5). Catalysed by methylenetetrahydrofolate dehydrogenase (NADP+) / methenyltetrahydrofolate cyclohydrolase / formyltetrahydrofolate synthetase: CHC_T00009198001.
3) 5,10-Methenyltetrahydrofolate <=> 10-Formyltetrahydrofolate. 5,10-Methenyltetrahydrofolate + H2O <=> 10-Formyltetrahydrofolate + H+ (R01655, EC 3.5.4.9). Catalysed by methylenetetrahydrofolate dehydrogenase (NADP+) / methenyltetrahydrofolate cyclohydrolase / formyltetrahydrofolate synthetase: CHC_T00009198001.
4) 10-Formyltetrahydrofolate => Tetrahydrofolate. Tetrahydrofolate + Formate + ATP <=> ADP + Orthophosphate + 10-Formyltetrahydrofolate (R00943, EC 6.3.4.3). Catalysed by methylenetetrahydrofolate dehydrogenase (NADP+) / methenyltetrahydrofolate cyclohydrolase / formyltetrahydrofolate synthetase: CHC_T00009198001.

## Lipoic acid biosynthesis, plants and bacteria, octanoyl-ACP => dihydrolipoyl-E2/H (module M00881, complete in this genome)
1) Octanoyl-[acp] => [Lipoyl-carrier protein E2]-N6-octanoyl-L-lysine. Octanoyl-[acp] + Lipoyl-carrier protein E2 <=> [Lipoyl-carrier protein E2]-N6-octanoyl-L-lysine + Acyl-carrier protein (R12427, EC 2.3.1.181). Catalysed by lipoyl(octanoyl) transferase: CHC_T00001081001.
2) [Lipoyl-carrier protein E2]-N6-octanoyl-L-lysine => Enzyme N6-(dihydrolipoyl)lysine. [Lipoyl-carrier protein E2]-N6-octanoyl-L-lysine + [Fe-S] cluster scaffold protein carrying a [4Fe-4S]2+ cluster + 2 S-Adenosyl-L-methionine + 2 Reduced [2Fe-2S] ferredoxin + 8 H+ <=> Enzyme N6-(dihydrolipoyl)lysine + [Fe-S] cluster scaffold protein + 2 Hydrogen sulfide + 4 Fe2+ + 2 L-Methionine + 2 5'-Deoxyadenosine + 2 Oxidized [2Fe-2S] ferredoxin (R12423, EC 2.8.1.8). Catalysed by lipoyl synthase: CHC_T00008509001.
3) From the substrate of step 1: Octanoyl-[acp] => [Glycine cleavage system H]-N6-octanoyl-L-lysine. Octanoyl-[acp] + Glycine cleavage system H <=> [Glycine cleavage system H]-N6-octanoyl-L-lysine + Acyl-carrier protein (R12428, EC 2.3.1.181). Catalysed by lipoyl(octanoyl) transferase: CHC_T00001081001.
4) [Glycine cleavage system H]-N6-octanoyl-L-lysine => Dihydrolipoylprotein. [Glycine cleavage system H]-N6-octanoyl-L-lysine + [Fe-S] cluster scaffold protein carrying a [4Fe-4S]2+ cluster + 2 S-Adenosyl-L-methionine + 2 Reduced [2Fe-2S] ferredoxin + 8 H+ <=> Dihydrolipoylprotein + [Fe-S] cluster scaffold protein + 2 Hydrogen sulfide + 4 Fe2+ + 2 L-Methionine + 2 5'-Deoxyadenosine + 2 Oxidized [2Fe-2S] ferredoxin (R12424, EC 2.8.1.8). Catalysed by lipoyl synthase: CHC_T00008509001.

## Plastoquinone biosynthesis, homogentisate + solanesyl-PP => plastoquinol (module M00933, complete in this genome)
1) Homogentisate + all-trans-Nonaprenyl diphosphate => 2-Methyl-6-solanyl-1,4-benzoquinol. Homogentisate + all-trans-Nonaprenyl diphosphate <=> 2-Methyl-6-solanyl-1,4-benzoquinol + Diphosphate + CO2 (R08782, EC 2.5.1.117). Catalysed by homogentisate solanesyltransferase: CHC_T00000930001.
2) 2-Methyl-6-solanyl-1,4-benzoquinol => Plastoquinol-9. S-Adenosyl-L-methionine + 2-Methyl-6-solanyl-1,4-benzoquinol <=> S-Adenosyl-L-homocysteine + Plastoquinol-9 (R10709, EC 2.1.1.295). Catalysed by MPBQ/MSBQ methyltransferase: CHC_T00009101001.

## Heme biosynthesis, plants and bacteria, glutamate => heme (module M00121, partly present)
1) L-Glutamate => L-Glutamyl-tRNA(Glu). tRNA(Glu) + L-Glutamate + ATP <=> L-Glutamyl-tRNA(Glu) + Diphosphate + AMP (R05578, EC 6.1.1.17). Catalysed by glutamyl-tRNA synthetase: CHC_T00002361001, CHC_T00008453001.
2) L-Glutamyl-tRNA(Glu) => (S)-4-Amino-5-oxopentanoate. L-Glutamyl-tRNA(Glu) + NADPH + H+ <=> (S)-4-Amino-5-oxopentanoate + tRNA(Glu) + NADP+ (R04109, EC 1.2.1.70). Catalysed by glutamyl-tRNA reductase: CHC_T00009215001.
3) (S)-4-Amino-5-oxopentanoate => 5-Aminolevulinate. 5-Aminolevulinate <=> (S)-4-Amino-5-oxopentanoate (R02272, EC 5.4.3.8). Catalysed by glutamate-1-semialdehyde 2,1-aminomutase: CHC_T00008868001.
4) 5-Aminolevulinate => Porphobilinogen. 2 5-Aminolevulinate <=> Porphobilinogen + 2 H2O (R00036, EC 4.2.1.24). Catalysed by porphobilinogen synthase: CHC_T00008491001.
5) Porphobilinogen => Hydroxymethylbilane. Reaction R00084.
6) Hydroxymethylbilane => Uroporphyrinogen III. Hydroxymethylbilane <=> Uroporphyrinogen III + H2O (R03165, EC 4.2.1.75). Catalysed by uroporphyrinogen-III synthase: CHC_T00007253001.
7) Uroporphyrinogen III => Coproporphyrinogen III. Uroporphyrinogen III <=> Coproporphyrinogen III + 4 CO2 (R03197, EC 4.1.1.37). Catalysed by uroporphyrinogen decarboxylase: CHC_T00008531001.
8) Coproporphyrinogen III => Protoporphyrinogen IX. Coproporphyrinogen III + Oxygen <=> Protoporphyrinogen IX + 2 CO2 + 2 H2O (R03220, EC 1.3.3.3). Catalysed by coproporphyrinogen III oxidase: CHC_T00002160001, CHC_T00003096001, CHC_T00008857001.
9) Protoporphyrinogen IX => Protoporphyrin. Protoporphyrinogen IX + 3 Oxygen <=> Protoporphyrin + 3 Hydrogen peroxide (R03222, EC 1.3.3.4). Catalysed by protoporphyrinogen/coproporphyrinogen III oxidase: CHC_T00000813001, CHC_T00004880001.
10) Protoporphyrin => Heme. Protoporphyrin + Fe2+ <=> Heme + 2 H+ (R00310, EC 4.98.1.1). Catalysed by protoporphyrin/coproporphyrin ferrochelatase: CHC_T00008918001.

## Pimeloyl-ACP biosynthesis, BioC-BioH pathway, malonyl-ACP => pimeloyl-ACP (module M00572, partly present)
1) Malonyl-[acyl-carrier protein] => Malonyl-[acp] methyl ester. Reaction R09543.
2) Malonyl-[acp] methyl ester => 3-Ketoglutaryl-[acp] methyl ester. Malonyl-[acp] methyl ester + Malonyl-[acyl-carrier protein] <=> 3-Ketoglutaryl-[acp] methyl ester + CO2 + Acyl-carrier protein (R10115, EC 2.3.1.179). Catalysed by 3-oxoacyl-[acyl-carrier-protein] synthase II: CHC_T00009465001.
3) 3-Ketoglutaryl-[acp] methyl ester => 3-Hydroxyglutaryl-[acp] methyl ester. 3-Ketoglutaryl-[acp] methyl ester + NADPH + H+ <=> 3-Hydroxyglutaryl-[acp] methyl ester + NADP+ (R10116, EC 1.1.1.100). Catalysed by 3-oxoacyl-[acyl-carrier protein] reductase: CHC_T00008517001.
4) 3-Hydroxyglutaryl-[acp] methyl ester => Enoylglutaryl-[acp] methyl ester. 3-Hydroxyglutaryl-[acp] methyl ester <=> Enoylglutaryl-[acp] methyl ester + H2O (R10117, EC 4.2.1.59). Catalysed by 3-hydroxyacyl-[acyl-carrier-protein] dehydratase: CHC_T00009190001.
5) Enoylglutaryl-[acp] methyl ester => Glutaryl-[acp] methyl ester. Enoylglutaryl-[acp] methyl ester + NADPH + H+ <=> Glutaryl-[acp] methyl ester + NADP+ (R10118, EC 1.3.1.10). Catalysed by enoyl-[acyl-carrier protein] reductase I: CHC_T00009325001.
6) Glutaryl-[acp] methyl ester => 3-Ketopimeloyl-[acp] methyl ester. Glutaryl-[acp] methyl ester + Malonyl-[acyl-carrier protein] <=> 3-Ketopimeloyl-[acp] methyl ester + CO2 + Acyl-carrier protein (R10119, EC 2.3.1.179). Catalysed by 3-oxoacyl-[acyl-carrier-protein] synthase II: CHC_T00009465001.
7) 3-Ketopimeloyl-[acp] methyl ester => 3-Hydroxypimeloyl-[acp] methyl ester. 3-Ketopimeloyl-[acp] methyl ester + NADPH + H+ <=> 3-Hydroxypimeloyl-[acp] methyl ester + NADP+ (R10120, EC 1.1.1.100). Catalysed by 3-oxoacyl-[acyl-carrier protein] reductase: CHC_T00008517001.
8) 3-Hydroxypimeloyl-[acp] methyl ester => Enoylpimeloyl-[acp] methyl ester. 3-Hydroxypimeloyl-[acp] methyl ester <=> Enoylpimeloyl-[acp] methyl ester + H2O (R10121, EC 4.2.1.59). Catalysed by 3-hydroxyacyl-[acyl-carrier-protein] dehydratase: CHC_T00009190001.
9) Enoylpimeloyl-[acp] methyl ester => Pimeloyl-[acyl-carrier protein] methyl ester. Enoylpimeloyl-[acp] methyl ester + NADPH + H+ <=> Pimeloyl-[acyl-carrier protein] methyl ester + NADP+ (R10122, EC 1.3.1.10). Catalysed by enoyl-[acyl-carrier protein] reductase I: CHC_T00009325001.
10) Pimeloyl-[acyl-carrier protein] methyl ester => Pimeloyl-[acyl-carrier protein]. Reaction R09725.

## Heme biosynthesis, bacteria, glutamyl-tRNA => coproporphyrin III => heme (module M00926, partly present)
1) L-Glutamyl-tRNA(Glu) => (S)-4-Amino-5-oxopentanoate. Reaction R04109 (CHC_T00009215001), as in step 2 of module M00121.
2) (S)-4-Amino-5-oxopentanoate => 5-Aminolevulinate. Reaction R02272 (CHC_T00008868001), as in step 3 of module M00121.
3) 5-Aminolevulinate => Porphobilinogen. Reaction R00036 (CHC_T00008491001), as in step 4 of module M00121.
4) Porphobilinogen => Hydroxymethylbilane. Reaction R00084.
5) Hydroxymethylbilane => Uroporphyrinogen III. Reaction R03165 (CHC_T00007253001), as in step 6 of module M00121.
6) Uroporphyrinogen III => Coproporphyrinogen III. Reaction R03197 (CHC_T00008531001), as in step 7 of module M00121.
7) Coproporphyrinogen III => Coproporphyrin III. Coproporphyrinogen III + 3 Oxygen <=> Coproporphyrin III + 3 Hydrogen peroxide (R04178, EC 1.3.3.15). Catalysed by protoporphyrinogen/coproporphyrinogen III oxidase: CHC_T00000813001, CHC_T00004880001.
8) Coproporphyrin III => Fe-coproporphyrin III. Fe-coproporphyrin III + 2 H+ <=> Coproporphyrin III + Fe2+ (R11329, EC 4.99.1.9). Catalysed by protoporphyrin/coproporphyrin ferrochelatase: CHC_T00008918001.
9) Fe-coproporphyrin III => Heme. Reaction R11522.

## Phylloquinone biosynthesis, chorismate (+ phytyl-PP) => phylloquinol (module M00932, partly present)
1) Chorismate <=> Isochorismate (R01717, EC 5.4.4.2). Catalysed by isochorismate synthase / 2-succinyl-5-enolpyruvyl-6-hydroxy-3-cyclohexene-1-carboxylate synthase / 2-succinyl-6-hydroxy-2,4-cyclohexadiene-1-carboxylate synthase / o-succinylbenzoate synthase: CHC_T00002409001.
2) Isochorismate => 2-Succinyl-5-enolpyruvyl-6-hydroxy-3-cyclohexene-1-carboxylate. Isochorismate + 2-Oxoglutarate <=> 2-Succinyl-5-enolpyruvyl-6-hydroxy-3-cyclohexene-1-carboxylate + CO2 (R08165, EC 2.2.1.9). Catalysed by isochorismate synthase / 2-succinyl-5-enolpyruvyl-6-hydroxy-3-cyclohexene-1-carboxylate synthase / 2-succinyl-6-hydroxy-2,4-cyclohexadiene-1-carboxylate synthase / o-succinylbenzoate synthase: CHC_T00002409001.
3) 2-Succinyl-5-enolpyruvyl-6-hydroxy-3-cyclohexene-1-carboxylate => (1R,6R)-6-Hydroxy-2-succinylcyclohexa-2,4-diene-1-carboxylate. 2-Succinyl-5-enolpyruvyl-6-hydroxy-3-cyclohexene-1-carboxylate <=> (1R,6R)-6-Hydroxy-2-succinylcyclohexa-2,4-diene-1-carboxylate + Pyruvate (R08166, EC 4.2.99.20). Catalysed by isochorismate synthase / 2-succinyl-5-enolpyruvyl-6-hydroxy-3-cyclohexene-1-carboxylate synthase / 2-succinyl-6-hydroxy-2,4-cyclohexadiene-1-carboxylate synthase / o-succinylbenzoate synthase: CHC_T00002409001.
4) (1R,6R)-6-Hydroxy-2-succinylcyclohexa-2,4-diene-1-carboxylate => 2-Succinylbenzoate. 2-Succinylbenzoate + H2O <=> (1R,6R)-6-Hydroxy-2-succinylcyclohexa-2,4-diene-1-carboxylate (R04031, EC 4.2.1.113). Catalysed by isochorismate synthase / 2-succinyl-5-enolpyruvyl-6-hydroxy-3-cyclohexene-1-carboxylate synthase / 2-succinyl-6-hydroxy-2,4-cyclohexadiene-1-carboxylate synthase / o-succinylbenzoate synthase: CHC_T00002409001.
5) 2-Succinylbenzoate => 2-Succinylbenzoyl-CoA. Reaction R04030.
6) 2-Succinylbenzoyl-CoA => 1,4-Dihydroxy-2-naphthoyl-CoA. 2-Succinylbenzoyl-CoA <=> 1,4-Dihydroxy-2-naphthoyl-CoA + H2O (R07263, EC 4.1.3.36). Catalysed by naphthoate synthase: CHC_T00008821001.
7) 1,4-Dihydroxy-2-naphthoyl-CoA => 1,4-Dihydroxy-2-naphthoate. Reaction R07262.
8) 1,4-Dihydroxy-2-naphthoate => 2-Carboxy-1,4-naphthoquinone. Reaction R12254.
9) 2-Carboxy-1,4-naphthoquinone + Phytyl diphosphate => 2-Phytyl-1,4-naphthoquinone. Phytyl diphosphate + 2-Carboxy-1,4-naphthoquinone <=> 2-Phytyl-1,4-naphthoquinone + Diphosphate + CO2 (R12255, EC 2.5.1.130). Catalysed by 2-carboxy-1,4-naphthoquinone phytyltransferase: CHC_T00003042001.
10) 2-Phytyl-1,4-naphthoquinone => Demethylphylloquinol. 2-Phytyl-1,4-naphthoquinone + NADPH + H+ <=> Demethylphylloquinol + NADP+ (R11061, EC 1.6.5.12). Catalysed by demethylphylloquinone reductase: CHC_T00004265001.
11) Demethylphylloquinol => Phylloquinol. Reaction R04994.

## Riboflavin biosynthesis, fungi, GTP => riboflavin/FMN/FAD (module M00911, partly present)
1) GTP => 2,5-Diamino-6-(5-phospho-D-ribosylamino)pyrimidin-4(3H)-one. GTP + 4 H2O <=> Formate + 2,5-Diamino-6-(5-phospho-D-ribosylamino)pyrimidin-4(3H)-one + 2 Orthophosphate (R00425, EC 3.5.4.25). Catalysed by 3,4-dihydroxy 2-butanone 4-phosphate synthase / GTP cyclohydrolase II: CHC_T00001056001.
2) 2,5-Diamino-6-(5-phospho-D-ribosylamino)pyrimidin-4(3H)-one => 2,5-Diamino-6-(5-phospho-D-ribitylamino)pyrimidin-4(3H)-one. 2,5-Diamino-6-(5-phospho-D-ribosylamino)pyrimidin-4(3H)-one + NADH + H+ <=> 2,5-Diamino-6-(5-phospho-D-ribitylamino)pyrimidin-4(3H)-one + NAD+ (R09375, EC 1.1.1.302). Catalysed by 2,5-diamino-6-(ribosylamino)-4(3H)-pyrimidinone 5'-phosphate reductase: CHC_T00006214001. Alternatively: 2,5-Diamino-6-(5-phospho-D-ribosylamino)pyrimidin-4(3H)-one + NADPH + H+ <=> 2,5-Diamino-6-(5-phospho-D-ribitylamino)pyrimidin-4(3H)-one + NADP+ (R09376, EC 1.1.1.302). Catalysed by 2,5-diamino-6-(ribosylamino)-4(3H)-pyrimidinone 5'-phosphate reductase: CHC_T00006214001.
3) 2,5-Diamino-6-(5-phospho-D-ribitylamino)pyrimidin-4(3H)-one => 5-Amino-6-(5'-phospho-D-ribitylamino)uracil. Reaction R09377.
4) 5-Amino-6-(5'-phospho-D-ribitylamino)uracil => 5-Amino-6-(1-D-ribitylamino)uracil. Reaction R07280.
5) New starting compound: D-Ribulose 5-phosphate => L-3,4-Dihydroxybutan-2-one 4-phosphate. D-Ribulose 5-phosphate <=> L-3,4-Dihydroxybutan-2-one 4-phosphate + Formate (R07281, EC 4.1.99.12). Catalysed by 3,4-dihydroxy 2-butanone 4-phosphate synthase / GTP cyclohydrolase II: CHC_T00001056001.
6) 5-Amino-6-(1-D-ribitylamino)uracil + L-3,4-Dihydroxybutan-2-one 4-phosphate => 6,7-Dimethyl-8-(D-ribityl)lumazine. 5-Amino-6-(1-D-ribitylamino)uracil + L-3,4-Dihydroxybutan-2-one 4-phosphate <=> 6,7-Dimethyl-8-(D-ribityl)lumazine + 2 H2O + Orthophosphate (R04457, EC 2.5.1.78). Catalysed by 6,7-dimethyl-8-ribityllumazine synthase: CHC_T00007345001.
7) 6,7-Dimethyl-8-(D-ribityl)lumazine => Riboflavin. 2 6,7-Dimethyl-8-(D-ribityl)lumazine <=> Riboflavin + 5-Amino-6-(1-D-ribitylamino)uracil (R00066, EC 2.5.1.9). Catalysed by riboflavin synthase: CHC_T00004285001.
8) Riboflavin => FMN. ATP + Riboflavin <=> ADP + FMN (R00549, EC 2.7.1.26). Catalysed by riboflavin kinase: CHC_T00002338001.
9) FMN => FAD. Reaction R00161.

## Ascorbate biosynthesis, plants, fructose-6P => ascorbate (module M00114, partly present)
1) D-Fructose 6-phosphate => D-Mannose 6-phosphate. D-Mannose 6-phosphate <=> D-Fructose 6-phosphate (R00772, EC 5.3.1.8). Catalysed by mannose-6-phosphate isomerase: CHC_T00005574001.
2) D-Mannose 6-phosphate <=> D-Mannose 1-phosphate (R01818, EC 5.4.2.8). Catalysed by phosphomannomutase: CHC_T00009219001.
3) D-Mannose 1-phosphate => GDP-mannose. GTP + D-Mannose 1-phosphate <=> Diphosphate + GDP-mannose (R00885, EC 2.7.7.13). Catalysed by mannose-1-phosphate guanylyltransferase: CHC_T00009182001.
4) GDP-mannose <=> GDP-L-galactose (R00889, EC 5.1.3.18). Catalysed by GDP-D-mannose 3', 5'-epimerase: CHC_T00009453001.
5) GDP-L-galactose => beta-L-Galactose 1-phosphate. Reaction R07678.
6) beta-L-Galactose 1-phosphate => L-Galactose. Reaction R07674.
7) L-Galactose => L-Galactono-1,4-lactone. L-Galactose + NAD+ <=> L-Galactono-1,4-lactone + NADH + H+ (R07675, EC 1.1.1.316). Catalysed by L-galactose dehydrogenase: CHC_T00010069001.
8) L-Galactono-1,4-lactone => Ascorbate. L-Galactono-1,4-lactone + 2 Ferricytochrome c <=> Ascorbate + 2 Ferrocytochrome c + 2 H+ (R00640, EC 1.3.2.3). Catalysed by L-galactono-1,4-lactone dehydrogenase: CHC_T00000692001.

## Siroheme biosynthesis, glutamyl-tRNA => siroheme (module M00846, partly present)
1) L-Glutamyl-tRNA(Glu) => (S)-4-Amino-5-oxopentanoate. Reaction R04109 (CHC_T00009215001), as in step 2 of module M00121.
2) (S)-4-Amino-5-oxopentanoate => 5-Aminolevulinate. Reaction R02272 (CHC_T00008868001), as in step 3 of module M00121.
3) 5-Aminolevulinate => Porphobilinogen. Reaction R00036 (CHC_T00008491001), as in step 4 of module M00121.
4) Porphobilinogen => Hydroxymethylbilane. Reaction R00084.
5) Hydroxymethylbilane => Uroporphyrinogen III. Reaction R03165 (CHC_T00007253001), as in step 6 of module M00121.
6) Uroporphyrinogen III => Precorrin 2. 2 S-Adenosyl-L-methionine + Uroporphyrinogen III <=> 2 S-Adenosyl-L-homocysteine + Precorrin 2 (R03194, EC 2.1.1.107). Catalysed by uroporphyrin-III C-methyltransferase: CHC_T00000927001.
7) Precorrin 2 => Sirohydrochlorin. Reaction R03947.
8) Sirohydrochlorin => Siroheme. Siroheme + 2 H+ <=> Fe2+ + Sirohydrochlorin (R02864, EC 4.99.1.4). Catalysed by sirohydrochlorin ferrochelatase: CHC_T00007728001.

## NAD biosynthesis, tryptophan => quinolinate => NAD (module M00912, partly present)
1) L-Tryptophan => L-Formylkynurenine. L-Tryptophan + Oxygen <=> L-Formylkynurenine (R00678, EC 1.13.11.11). Catalysed by tryptophan 2,3-dioxygenase: CHC_T00007484001.
2) L-Formylkynurenine => L-Kynurenine. Reaction R01959.
3) L-Kynurenine => 3-Hydroxy-L-kynurenine. L-Kynurenine + Oxygen + NADPH + H+ <=> 3-Hydroxy-L-kynurenine + NADP+ + H2O (R01960, EC 1.14.13.9). Catalysed by kynurenine 3-monooxygenase: CHC_T00006269001.
4) 3-Hydroxy-L-kynurenine => 3-Hydroxyanthranilate. 3-Hydroxy-L-kynurenine + H2O <=> 3-Hydroxyanthranilate + L-Alanine (R02668, EC 3.7.1.3). Catalysed by kynureninase: CHC_T00002784001.
5) 3-Hydroxyanthranilate => 2-Amino-3-carboxymuconate semialdehyde. 3-Hydroxyanthranilate + Oxygen <=> 2-Amino-3-carboxymuconate semialdehyde (R02665, EC 1.13.11.6). Catalysed by 3-hydroxyanthranilate 3,4-dioxygenase: CHC_T00004932001.
6) 2-Amino-3-carboxymuconate semialdehyde => Quinolinate. Quinolinate + H2O <=> 2-Amino-3-carboxymuconate semialdehyde (R04293). Non-enzymatic.
7) Quinolinate => Nicotinate D-ribonucleotide. Nicotinate D-ribonucleotide + Diphosphate + CO2 <=> Quinolinate + 5-Phospho-alpha-D-ribose 1-diphosphate (R03348, EC 2.4.2.19). Catalysed by nicotinate-nucleotide pyrophosphorylase (carboxylating): CHC_T00000718001.
8) Nicotinate D-ribonucleotide => Deamino-NAD+. Reaction R03005.
9) Deamino-NAD+ => NAD+. ATP + Deamino-NAD+ + L-Glutamine + H2O <=> AMP + Diphosphate + NAD+ + L-Glutamate (R00257, EC 6.3.5.1). Catalysed by NAD+ synthase (glutamine-hydrolysing): CHC_T00008954001.

## Glutathione biosynthesis, glutamate => glutathione (module M00118, partly present)
1) L-Glutamate => gamma-L-Glutamyl-L-cysteine. ATP + L-Glutamate + L-Cysteine <=> ADP + Orthophosphate + gamma-L-Glutamyl-L-cysteine (R00894, EC 6.3.2.2). Catalysed by glutamate---cysteine ligase catalytic subunit: CHC_T00006446001, CHC_T00006447001.
2) gamma-L-Glutamyl-L-cysteine => Glutathione. ATP + gamma-L-Glutamyl-L-cysteine + Glycine <=> ADP + Orthophosphate + Glutathione (R00497, EC 6.3.2.3). Catalysed by glutathione synthase: CHC_T00005227001.

## Further reactions
* Aminoimidazole ribotide => 4-Amino-2-methyl-5-(phosphooxymethyl)pyrimidine. Aminoimidazole ribotide + S-Adenosyl-L-methionine <=> 4-Amino-2-methyl-5-(phosphooxymethyl)pyrimidine + 5'-Deoxyadenosine + L-Methionine + Formate + CO (R03472, EC 4.1.99.17). Catalysed by phosphomethylpyrimidine synthase: CHC_T00008819001.
* 4-Hydroxybenzoate + all-trans-Polyprenyl diphosphate => 4-Hydroxy-3-polyprenylbenzoate. all-trans-Polyprenyl diphosphate + 4-Hydroxybenzoate <=> 4-Hydroxy-3-polyprenylbenzoate + Diphosphate (R05000, EC 2.5.1.39). Catalysed by 4-hydroxybenzoate polyprenyltransferase: CHC_T00002263001.
* 4-Hydroxy-3-polyprenylbenzoate => 3,4-Dihydroxy-5-polyprenylbenzoate. 4-Hydroxy-3-polyprenylbenzoate + 2 Reduced [2Fe-2S] ferredoxin + Oxygen + 2 H+ <=> 3,4-Dihydroxy-5-polyprenylbenzoate + 2 Oxidized [2Fe-2S] ferredoxin + H2O (R08770, EC 1.14.15.45). Catalysed by 4-hydroxy-3-polyprenylbenzoate 5-hydroxylase / 2-methoxy-6-polyprenylphenol 4-hydroxylase: CHC_T00006372001.
* 3-Methoxy-4-hydroxy-5-polyprenylbenzoate => 2-Polyprenyl-6-methoxyphenol. 3-Methoxy-4-hydroxy-5-polyprenylbenzoate <=> 2-Polyprenyl-6-methoxyphenol + CO2 (R08772, EC 4.1.1.130). Catalysed by 4-hydroxy-3-methoxy-5-polyprenylbenzoate decarboxylase: CHC_T00007904001.
* 6-(Hydroxymethyl)-7,8-dihydropterin => Dihydropteroate. 6-(Hydroxymethyl)-7,8-dihydropterin + 4-Aminobenzoate <=> Dihydropteroate + H2O (R03066, EC 2.5.1.15). Catalysed by 2-amino-4-hydroxy-6-hydroxymethyldihydropteridine diphosphokinase / dihydropteroate synthase: CHC_T00007059001.
* 6-Hydroxymethyl-7,8-dihydropterin diphosphate => Dihydropteroate. 6-Hydroxymethyl-7,8-dihydropterin diphosphate + 4-Aminobenzoate <=> Diphosphate + Dihydropteroate (R03067, EC 2.5.1.15). Catalysed by 2-amino-4-hydroxy-6-hydroxymethyldihydropteridine diphosphokinase / dihydropteroate synthase: CHC_T00007059001.
* Dihydrofolate <=> Tetrahydrofolate. Tetrahydrofolate + NAD+ <=> Dihydrofolate + NADH + H+ (R00936, EC 1.5.1.3). Catalysed by dihydrofolate reductase / thymidylate synthase: CHC_T00010030001.
* Dihydrofolate <=> Tetrahydrofolate. Tetrahydrofolate + NADP+ <=> Dihydrofolate + NADPH + H+ (R00939, EC 1.5.1.3). Catalysed by dihydrofolate reductase / thymidylate synthase: CHC_T00010030001.
* D-Glucose 1-phosphate => UDP-glucose. UTP + D-Glucose 1-phosphate <=> Diphosphate + UDP-glucose (R00289, EC 2.7.7.9). Catalysed by UTP--glucose-1-phosphate uridylyltransferase: CHC_T00009281001.
* UDP-glucose => UDP-glucuronate. UDP-glucose + H2O + 2 NAD+ <=> UDP-glucuronate + 2 NADH + 2 H+ (R00286, EC 1.1.1.22). Catalysed by UDPglucose 6-dehydrogenase: CHC_T00008869001.
* 2-Oxo-3-hydroxy-4-phosphobutanoate <=> O-Phospho-4-hydroxy-L-threonine. O-Phospho-4-hydroxy-L-threonine + 2-Oxoglutarate <=> 2-Oxo-3-hydroxy-4-phosphobutanoate + L-Glutamate (R05085, EC 2.6.1.52). Catalysed by phosphoserine aminotransferase: CHC_T00000094001, CHC_T00009221001.
* Pyridoxine phosphate => Pyridoxal phosphate. Pyridoxine phosphate + Oxygen <=> Hydrogen peroxide + Pyridoxal phosphate (R00278, EC 1.4.3.5). Catalysed by pyridoxamine 5'-phosphate oxidase: CHC_T00006254001.
* 3-Methyl-2-oxobutanoic acid => 2-Dehydropantoate. 5,10-Methylenetetrahydrofolate + 3-Methyl-2-oxobutanoic acid + H2O <=> Tetrahydrofolate + 2-Dehydropantoate (R01226, EC 2.1.2.11). Catalysed by 3-methyl-2-oxobutanoate hydroxymethyltransferase: CHC_T00001868001.
* (R)-4'-Phosphopantothenoyl-L-cysteine => Pantetheine 4'-phosphate. (R)-4'-Phosphopantothenoyl-L-cysteine <=> Pantetheine 4'-phosphate + CO2 (R03269, EC 4.1.1.36). Catalysed by phosphopantothenoylcysteine decarboxylase: CHC_T00003170001.
* Pantetheine 4'-phosphate => Dephospho-CoA. ATP + Pantetheine 4'-phosphate <=> Diphosphate + Dephospho-CoA (R03035, EC 2.7.7.3). Catalysed by pantetheine-phosphate adenylyltransferase: CHC_T00003078001.
* L-Glutamine => Carbamoyl phosphate. 2 ATP + L-Glutamine + HCO3- + H2O <=> 2 ADP + Orthophosphate + L-Glutamate + Carbamoyl phosphate (R00575, EC 6.3.5.5). Catalysed by carbamoyl-phosphate synthase large subunit: CHC_T00008596001; carbamoyl-phosphate synthase / aspartate carbamoyltransferase / dihydroorotase: CHC_T00010056001.
* Carbamoyl phosphate => N-Carbamoyl-L-aspartate. Carbamoyl phosphate + L-Aspartate <=> Orthophosphate + N-Carbamoyl-L-aspartate (R01397, EC 2.1.3.2). Catalysed by carbamoyl-phosphate synthase / aspartate carbamoyltransferase / dihydroorotase: CHC_T00010056001.
* N-Carbamoyl-L-aspartate => (S)-Dihydroorotate. (S)-Dihydroorotate + H2O <=> N-Carbamoyl-L-aspartate (R01993, EC 3.5.2.3). Catalysed by carbamoyl-phosphate synthase / aspartate carbamoyltransferase / dihydroorotase: CHC_T00010056001.
* Orotate + 5-Phospho-alpha-D-ribose 1-diphosphate => Orotidine 5'-phosphate. Orotidine 5'-phosphate + Diphosphate <=> Orotate + 5-Phospho-alpha-D-ribose 1-diphosphate (R01870, EC 2.4.2.10). Catalysed by uridine monophosphate synthetase: CHC_T00002698001.
* Orotidine 5'-phosphate => UMP. Orotidine 5'-phosphate <=> UMP + CO2 (R00965, EC 4.1.1.23). Catalysed by uridine monophosphate synthetase: CHC_T00002698001.
* L-Valine <=> 3-Methyl-2-oxobutanoic acid. L-Valine + 2-Oxoglutarate <=> 3-Methyl-2-oxobutanoic acid + L-Glutamate (R01214, EC 2.6.1.42). Catalysed by branched-chain amino acid aminotransferase: CHC_T00003864001.
* Pantothenate => D-4'-Phosphopantothenate. ATP + Pantothenate <=> ADP + D-4'-Phosphopantothenate (R03018, EC 2.7.1.33). Catalysed by type II pantothenate kinase: CHC_T00002103001, CHC_T00002958001, CHC_T00006632001.
* (8S)-3',8-Cyclo-7,8-dihydroguanosine 5'-triphosphate => Precursor Z. (8S)-3',8-Cyclo-7,8-dihydroguanosine 5'-triphosphate + H2O <=> Precursor Z + Diphosphate (R11372, EC 4.6.1.17). Catalysed by cyclic pyranopterin monophosphate synthase: CHC_T00006202001.
* Precursor Z => Molybdopterin. Precursor Z + 2 Thiocarboxy-[sulfur-carrier protein] <=> Molybdopterin + 2 Sulfur-carrier protein (R09395, EC 2.8.1.12). Catalysed by molybdopterin synthase catalytic subunit: CHC_T00006817001.
* 8-Amino-7-(carboxyamino)nonanoate => Dethiobiotin. 8-Amino-7-(carboxyamino)nonanoate + ATP <=> Dethiobiotin + ADP + Orthophosphate (R12934, EC 6.3.3.3). Catalysed by bifunctional dethiobiotin synthetase / spermidine---8-amino-7-oxononanoate transaminase: CHC_T00002287001.
* D-Ribose 5-phosphate + D-Glyceraldehyde 3-phosphate + L-Glutamine => Pyridoxal phosphate. D-Ribose 5-phosphate + D-Glyceraldehyde 3-phosphate + L-Glutamine <=> Pyridoxal phosphate + L-Glutamate + 3 H2O + Orthophosphate (R10089, EC 4.3.3.6). Catalysed by pyridoxal 5'-phosphate synthase pdxS subunit: CHC_T00008684001; pyridoxal 5'-phosphate synthase pdxT subunit: CHC_T00000298001.
* 2-Methyl-6-phytylquinol => 2,3-Dimethyl-5-phytylquinol. 2-Methyl-6-phytylquinol + S-Adenosyl-L-methionine <=> 2,3-Dimethyl-5-phytylquinol + S-Adenosyl-L-homocysteine (R07501, EC 2.1.1.295). Catalysed by MPBQ/MSBQ methyltransferase: CHC_T00009101001.
* gamma-Tocopherol => alpha-Tocopherol. S-Adenosyl-L-methionine + gamma-Tocopherol <=> S-Adenosyl-L-homocysteine + alpha-Tocopherol (R07236, EC 2.1.1.95). Catalysed by tocopherol O-methyltransferase: CHC_T00000837001.
* delta-Tocopherol => beta-Tocopherol. delta-Tocopherol + S-Adenosyl-L-methionine <=> beta-Tocopherol + S-Adenosyl-L-homocysteine (R07504, EC 2.1.1.95). Catalysed by tocopherol O-methyltransferase: CHC_T00000837001.
* Heme => Heme O. Heme + H2O + trans,trans-Farnesyl diphosphate <=> Heme O + Diphosphate (R07411, EC 2.5.1.141). Catalysed by heme o synthase: CHC_T00005639001.
* GTP => 7,8-Dihydroneopterin 3'-triphosphate. GTP + H2O <=> 7,8-Dihydroneopterin 3'-triphosphate + Formate (R00424, EC 3.5.4.16). Catalysed by GTP cyclohydrolase IA: CHC_T00001932001.
* NAD+ => NADP+. ATP + NAD+ <=> ADP + NADP+ (R00104, EC 2.7.1.23). Catalysed by NAD+ kinase: CHC_T00003138001, CHC_T00004045001.
* Dihydrofolate <=> Folate. Dihydrofolate + NAD+ <=> Folate + NADH + H+ (R02235, EC 1.5.1.3). Catalysed by dihydrofolate reductase / thymidylate synthase: CHC_T00010030001.
* Folate => Tetrahydrofolate. Tetrahydrofolate + 2 NAD+ <=> Folate + 2 NADH + 2 H+ (R00937, EC 1.5.1.3). Catalysed by dihydrofolate reductase / thymidylate synthase: CHC_T00010030001.
* Folate => Tetrahydrofolate. Tetrahydrofolate + 2 NADP+ <=> Folate + 2 NADPH + 2 H+ (R00940, EC 1.5.1.3). Catalysed by dihydrofolate reductase / thymidylate synthase: CHC_T00010030001.
* Dihydrofolate <=> Folate. Dihydrofolate + NADP+ <=> Folate + NADPH + H+ (R02236, EC 1.5.1.3). Catalysed by dihydrofolate reductase / thymidylate synthase: CHC_T00010030001.
* UDP-glucuronate <=> UDP-D-galacturonate (R01385, EC 5.1.3.6). Catalysed by UDP-glucuronate 4-epimerase: CHC_T00000999001.
* Enzyme N6-(dihydrolipoyl)lysine <=> Enzyme N6-(lipoyl)lysine. Enzyme N6-(dihydrolipoyl)lysine + NAD+ <=> Enzyme N6-(lipoyl)lysine + NADH + H+ (R07618, EC 1.8.1.4). Catalysed by dihydrolipoyl dehydrogenase: CHC_T00008441001, CHC_T00010287001.
* Pyridoxal <=> Pyridoxal phosphate. Pyridoxal phosphate + H2O <=> Pyridoxal + Orthophosphate (R00173, EC 3.1.3.74). Catalysed by pyridoxal phosphate phosphatase PHOSPHO2: CHC_T00008718001.
* Pyridoxal <=> Pyridoxal phosphate. ATP + Pyridoxal <=> ADP + Pyridoxal phosphate (R00174, EC 2.7.1.35). Catalysed by pyridoxine kinase: CHC_T00004634001.
* L-Methionine => S-Adenosyl-L-methionine. Orthophosphate + Diphosphate + S-Adenosyl-L-methionine <=> ATP + L-Methionine + H2O (R00177, EC 2.5.1.6). Catalysed by S-adenosylmethionine synthetase: CHC_T00001840001, CHC_T00002078001, CHC_T00006961001, CHC_T00008826001.
* Nicotinate => Nicotinate D-ribonucleotide. Nicotinate D-ribonucleotide + Diphosphate + ADP + Orthophosphate <=> Nicotinate + 5-Phospho-alpha-D-ribose 1-diphosphate + ATP + H2O + H+ (R01724, EC 6.3.4.21). Catalysed by nicotinate phosphoribosyltransferase: CHC_T00004416001.
* Pyridoxine <=> Pyridoxine phosphate. ATP + Pyridoxine <=> ADP + Pyridoxine phosphate (R01909, EC 2.7.1.35). Catalysed by pyridoxine kinase: CHC_T00004634001.
* Pyridoxine <=> Pyridoxine phosphate. Pyridoxine + Orthophosphate <=> Pyridoxine phosphate + H2O (R01911, EC 3.1.3.74). Catalysed by pyridoxal phosphate phosphatase PHOSPHO2: CHC_T00008718001.
* 3-(4-Hydroxyphenyl)pyruvate => Homogentisate. 3-(4-Hydroxyphenyl)pyruvate + Oxygen <=> Homogentisate + CO2 (R02521, EC 1.13.11.27). Catalysed by 4-hydroxyphenylpyruvate dioxygenase: CHC_T00009321001.
* L-Cysteine => [Enzyme]-S-sulfanylcysteine. [Enzyme]-cysteine + L-Cysteine <=> [Enzyme]-S-sulfanylcysteine + L-Alanine (R07460, EC 2.8.1.7). Catalysed by cysteine desulfurase: CHC_T00009510001.
* Retinol <=> Retinal. Retinol + NADP+ <=> Retinal + NADPH + H+ (R08379, EC 1.1.1.300). Catalysed by retinol dehydrogenase 12: CHC_T00002353001, CHC_T00010090001.

## Modules complete in this genome
* Adenine ribonucleotide biosynthesis, IMP => ADP,ATP (M00049)
* Pyrimidine ribonucleotide biosynthesis, UMP => UDP/UTP,CDP/CTP (M00052)
* C1-unit interconversion, eukaryotes (M00141)
* Biotin biosynthesis, pimeloyl-ACP/CoA => biotin (M00123)
* Lipoic acid biosynthesis, plants and bacteria, octanoyl-ACP => dihydrolipoyl-E2/H (M00881)
* Plastoquinone biosynthesis, homogentisate + solanesyl-PP => plastoquinol (M00933)
* Pyridoxal phosphate biosynthesis, R5P + glyceraldehyde-3P + glutamine => pyridoxal-P (M00916)
